Generated by homology with MetaCyc database (JunGeng/Microbiota-D3): UDP-N-acetyl-D-galactosamine biosynthesis II
Organism: Streptococcus thermophilus JIM 8232
5 reactions and 5 genes.

1. glucosamine 6-phosphate isomerase;glucosamine-6-phosphate deaminase, EC 3.5.99.6
   alpha-D-glucosamine 6-phosphate + H2O ⇌ ammonium + beta-D-fructofuranose 6-phosphate  (system)
   Genes: WP_041829023.1
   Rhea 12175; KEGG R00765

2. phosphohexose isomerase;phosphoglucose isomerase;glucose-6-phosphate isomerase;Glucose-6-phosphate isomerase;glucose 6-phosphate isomerase, EC 5.3.1.9
   D-glucose-6-phosphate ⇌ beta-D-fructofuranose 6-phosphate  (system)
   Genes: WP_014621107.1
   Rhea 11819; KEGG R00771

3. glucokinase;alpha-D-glucopyranose 6-kinase;ATP:D-glucose 6-phosphotransferase;hexokinase, EC 2.7.1.1, 2.7.1.2
   ATP + D-Glucose → ADP + D-glucose-6-phosphate + H+  (system)
   Genes: H0506_RS03635 [WP_011225772.1]
   Rhea 17825; KEGG R01786, R00299

4. UDP-N-acetylglucosamine pyrophosphorylase;N-acetylglucosamine-1-phosphate uridylyltransferase;N-acetylglucosamine-1-phosphate uridyltransferase;UDP-N-acetylglucosamine diphosphorylase, EC 2.7.7.23
   N-acetyl-alpha-D-glucosamine 1-phosphate + H+ + UTP → diphosphate + UDP-N-acetyl-alpha-D-glucosamine  (system)
   Genes: WP_011680891.1
   Rhea 13510; KEGG R00416

5. UDP-N-acetylglucosamine C4-epimerase;UDP-N-acetylgalactosamine 4-epimerase;UDP-N-acetylglucosamine 4-epimerase;UDP-N-acetylglucosamine 4'-epimerase;UDP-N-acetyl-glucosamine 4-epimerase, EC 5.1.3.7
   UDP-N-acetyl-alpha-D-glucosamine ⇌ UDP-N-acetyl-alpha-D-galactosamine  (system)
   Genes: WP_014621668.1
   Rhea 20520; KEGG R00418

Genes: WP_041829023.1, H0506_RS03635, WP_014621668.1, WP_014621107.1, WP_011680891.1